One subsystem of Path2Models BMID000000141385, a genome-scale metabolic model of Campylobacter fetus subsp. fetus (strain 82-40): 3 reactions and 3 genes.
The model assigns no subsystems; reactions are grouped by the KEGG pathway of their KEGG reaction, so a group may be only a fragment of its pathway. Arrows are two-way because the pipeline did not curate directions.

1. D-alanine:D-alanine ligase (ADP-forming), EC 6.3.2.4
   H(+) + D-alanyl-D-alanine + ADP + phosphate <=> 2 D-alanine zwitterion + ATP  (intracellular)
   Genes: CFF8240_0808

2. D-Alanine:2-oxoglutarate aminotransferase, EC 2.6.1.21
   pyruvate + D-glutamate <=> D-alanine zwitterion + 2-oxoglutarate  (intracellular)
   Genes: CFF8240_0563

3. alanine racemase, EC 5.1.1.1
   D-alanine zwitterion <=> L-alanine zwitterion  (intracellular)
   Genes: CFF8240_1580

Genes: CFF8240_0808, CFF8240_0563, CFF8240_1580

Subsystem: D-Alanine metabolism